A KEGG organism pathway
Organism: Flavisolibacter ginsenosidimutans (Prokaryotes > Bacteria > Bacteroidota > Flavisolibacter) (part 1 of 3)
The steps and any description are KEGG's general ones. This genome's genes are matched to them by orthology.

Reaction sequence 1
1. Pyruvate <=> (S)-2-Acetolactate. (S)-2-Acetolactate + CO2 <=> 2 Pyruvate (R00226, EC 2.2.1.6). Catalysed by acetolactate synthase I/II/III large subunit: ilvB (FSB75_08405); acetolactate synthase I/III small subunit: ilvN (FSB75_08400).
2. (S)-2-Acetolactate <=> 3-Hydroxy-3-methyl-2-oxobutanoic acid (R05071, EC 1.1.1.86). Catalysed by ketol-acid reductoisomerase: ilvC (FSB75_08395).
3. 3-Hydroxy-3-methyl-2-oxobutanoic acid <=> (R)-2,3-Dihydroxy-3-methylbutanoate. (R)-2,3-Dihydroxy-3-methylbutanoate + NADP+ <=> 3-Hydroxy-3-methyl-2-oxobutanoic acid + NADPH + H+ (R04440, EC 1.1.1.86). Catalysed by ketol-acid reductoisomerase: ilvC.
  Alternative to steps 2-3: (S)-2-Acetolactate => (R)-2,3-Dihydroxy-3-methylbutanoate. (R)-2,3-Dihydroxy-3-methylbutanoate + NADP+ <=> (S)-2-Acetolactate + NADPH + H+ (R04439, EC 1.1.1.86). Catalysed by ketol-acid reductoisomerase: ilvC.
4. (R)-2,3-Dihydroxy-3-methylbutanoate <=> 3-Methyl-2-oxobutanoic acid. (R)-2,3-Dihydroxy-3-methylbutanoate <=> 3-Methyl-2-oxobutanoic acid + H2O (R04441, EC 4.2.1.9). Catalysed by dihydroxy-acid dehydratase: ilvD (FSB75_08410).
5. 3-Methyl-2-oxobutanoic acid <=> L-Valine. L-Valine + 2-Oxoglutarate <=> 3-Methyl-2-oxobutanoic acid + L-Glutamate (R01214, EC 2.6.1.42). Catalysed by branched-chain amino acid aminotransferase: FSB75_07950, FSB75_08415, FSB75_08880, FSB75_14695.
6. New starting compound: 2-Oxobutanoate <=> (S)-2-Aceto-2-hydroxybutanoate. Pyruvate + 2-Oxobutanoate <=> (S)-2-Aceto-2-hydroxybutanoate + CO2 (R08648, EC 2.2.1.6). Catalysed by acetolactate synthase I/II/III large subunit: ilvB; acetolactate synthase I/III small subunit: ilvN.
7. (S)-2-Aceto-2-hydroxybutanoate <=> (R)-3-Hydroxy-3-methyl-2-oxopentanoate (R05069, EC 1.1.1.86). Catalysed by ketol-acid reductoisomerase: ilvC.
8. (R)-3-Hydroxy-3-methyl-2-oxopentanoate <=> (R)-2,3-Dihydroxy-3-methylpentanoate. (R)-2,3-Dihydroxy-3-methylpentanoate + NADP+ <=> (R)-3-Hydroxy-3-methyl-2-oxopentanoate + NADPH + H+ (R05068, EC 1.1.1.86). Catalysed by ketol-acid reductoisomerase: ilvC.
9. (R)-2,3-Dihydroxy-3-methylpentanoate <=> (S)-3-Methyl-2-oxopentanoic acid. (R)-2,3-Dihydroxy-3-methylpentanoate <=> (S)-3-Methyl-2-oxopentanoic acid + H2O (R05070, EC 4.2.1.9). Catalysed by dihydroxy-acid dehydratase: ilvD.
10. (S)-3-Methyl-2-oxopentanoic acid <=> L-Isoleucine. L-Isoleucine + 2-Oxoglutarate <=> (S)-3-Methyl-2-oxopentanoic acid + L-Glutamate (R02199, EC 2.6.1.42). Catalysed by branched-chain amino acid aminotransferase: FSB75_07950, FSB75_08415, FSB75_08880, FSB75_14695.

Reaction sequence 2
1. 5-Phospho-alpha-D-ribose 1-diphosphate <=> 1-(5-Phospho-D-ribosyl)-ATP. 1-(5-Phospho-D-ribosyl)-ATP + Diphosphate <=> ATP + 5-Phospho-alpha-D-ribose 1-diphosphate (R01071, EC 2.4.2.17). Catalysed by ATP phosphoribosyltransferase: FSB75_08600.
2. 1-(5-Phospho-D-ribosyl)-ATP <=> Phosphoribosyl-AMP. 1-(5-Phospho-D-ribosyl)-ATP + H2O <=> Phosphoribosyl-AMP + Diphosphate (R04035, EC 3.6.1.31). Catalysed by phosphoribosyl-AMP cyclohydrolase / phosphoribosyl-ATP pyrophosphohydrolase: FSB75_06625.
3. Phosphoribosyl-AMP <=> 5-(5-Phospho-D-ribosylaminoformimino)-1-(5-phosphoribosyl)-imidazole-4-carboxamide. Phosphoribosyl-AMP + H2O <=> 5-(5-Phospho-D-ribosylaminoformimino)-1-(5-phosphoribosyl)-imidazole-4-carboxamide (R04037, EC 3.5.4.19). Catalysed by phosphoribosyl-AMP cyclohydrolase / phosphoribosyl-ATP pyrophosphohydrolase: FSB75_06625.
4. 5-(5-Phospho-D-ribosylaminoformimino)-1-(5-phosphoribosyl)-imidazole-4-carboxamide <=> N-(5'-Phospho-D-1'-ribulosylformimino)-5-amino-1-(5''-phospho-D-ribosyl)-4-imidazolecarboxamide (R04640, EC 5.3.1.16). Catalysed by phosphoribosylformimino-5-aminoimidazole carboxamide ribotide isomerase: hisA (FSB75_21140).
5. N-(5'-Phospho-D-1'-ribulosylformimino)-5-amino-1-(5''-phospho-D-ribosyl)-4-imidazolecarboxamide <=> D-erythro-1-(Imidazol-4-yl)glycerol 3-phosphate. N-(5'-Phospho-D-1'-ribulosylformimino)-5-amino-1-(5''-phospho-D-ribosyl)-4-imidazolecarboxamide + L-Glutamine <=> D-erythro-1-(Imidazol-4-yl)glycerol 3-phosphate + 1-(5'-Phosphoribosyl)-5-amino-4-imidazolecarboxamide + L-Glutamate (R04558, EC 4.3.2.10). Catalysed by imidazole glycerol-phosphate synthase subunit HisF: hisF (FSB75_02840), hisF (FSB75_21145); imidazole glycerol-phosphate synthase subunit HisH: hisH (FSB75_02835), hisH (FSB75_21135).
6. D-erythro-1-(Imidazol-4-yl)glycerol 3-phosphate <=> 3-(Imidazol-4-yl)-2-oxopropyl phosphate. D-erythro-1-(Imidazol-4-yl)glycerol 3-phosphate <=> 3-(Imidazol-4-yl)-2-oxopropyl phosphate + H2O (R03457, EC 4.2.1.19). Catalysed by imidazoleglycerol-phosphate dehydratase / histidinol-phosphatase: hisB (FSB75_08585).
7. 3-(Imidazol-4-yl)-2-oxopropyl phosphate <=> L-Histidinol phosphate. L-Histidinol phosphate + 2-Oxoglutarate <=> 3-(Imidazol-4-yl)-2-oxopropyl phosphate + L-Glutamate (R03243, EC 2.6.1.9). Catalysed by histidinol-phosphate aminotransferase: hisC (FSB75_08590).
8. L-Histidinol phosphate <=> L-Histidinol. L-Histidinol phosphate + H2O <=> L-Histidinol + Orthophosphate (R03013, EC 3.1.3.15). Catalysed by imidazoleglycerol-phosphate dehydratase / histidinol-phosphatase: hisB.
9. L-Histidinol <=> L-Histidinal. L-Histidinol + NAD+ <=> L-Histidinal + NADH + H+ (R03012, EC 1.1.1.23). Catalysed by histidinol dehydrogenase: hisD (FSB75_08595).
10. L-Histidinal <=> L-Histidine. L-Histidinal + H2O + NAD+ <=> L-Histidine + NADH + H+ (R01163, EC 1.1.1.23). Catalysed by histidinol dehydrogenase: hisD.

Reaction sequence 3
1. L-Glutamate <=> L-Glutamyl-tRNA(Glu). tRNA(Glu) + L-Glutamate + ATP <=> L-Glutamyl-tRNA(Glu) + Diphosphate + AMP (R05578, EC 6.1.1.17). Catalysed by glutamyl-tRNA synthetase: FSB75_13350.
2. L-Glutamyl-tRNA(Glu) <=> (S)-4-Amino-5-oxopentanoate. L-Glutamyl-tRNA(Glu) + NADPH + H+ <=> (S)-4-Amino-5-oxopentanoate + tRNA(Glu) + NADP+ (R04109, EC 1.2.1.70). Catalysed by glutamyl-tRNA reductase: hemA (FSB75_18150).
3. (S)-4-Amino-5-oxopentanoate <=> 5-Aminolevulinate. 5-Aminolevulinate <=> (S)-4-Amino-5-oxopentanoate (R02272, EC 5.4.3.8). Catalysed by glutamate-1-semialdehyde 2,1-aminomutase: FSB75_00025, FSB75_00310, hemL (FSB75_18180), FSB75_21610.
4. 5-Aminolevulinate <=> Porphobilinogen. 2 5-Aminolevulinate <=> Porphobilinogen + 2 H2O (R00036, EC 4.2.1.24). Catalysed by porphobilinogen synthase: hemB (FSB75_18175).
5. Porphobilinogen <=> Hydroxymethylbilane. 4 Porphobilinogen + H2O <=> Hydroxymethylbilane + 4 Ammonia (R00084, EC 2.5.1.61). Catalysed by hydroxymethylbilane synthase: hemC (FSB75_18155).
6. Hydroxymethylbilane <=> Uroporphyrinogen III. Hydroxymethylbilane <=> Uroporphyrinogen III + H2O (R03165, EC 4.2.1.75). Catalysed by uroporphyrinogen-III synthase: FSB75_18160, FSB75_18205.
7. Uroporphyrinogen III <=> Coproporphyrinogen III. Uroporphyrinogen III <=> Coproporphyrinogen III + 4 CO2 (R03197, EC 4.1.1.37). Catalysed by uroporphyrinogen decarboxylase: hemE (FSB75_18165).
8. Coproporphyrinogen III <=> Protoporphyrinogen IX. Coproporphyrinogen III + Oxygen <=> Protoporphyrinogen IX + 2 CO2 + 2 H2O (R03220, EC 1.3.3.3). Catalysed by coproporphyrinogen III oxidase: hemF (FSB75_18170). Alternatively: Coproporphyrinogen III + 2 S-Adenosyl-L-methionine <=> Protoporphyrinogen IX + 2 CO2 + 2 L-Methionine + 2 5'-Deoxyadenosine (R06895, EC 1.3.98.3). Catalysed by oxygen-independent coproporphyrinogen III oxidase: hemN (FSB75_05770).
9. Protoporphyrinogen IX => Protoporphyrin. Protoporphyrinogen IX + 3 Acceptor <=> Protoporphyrin + 3 Reduced acceptor (R12605, EC 1.3.99.-). Catalysed by protoporphyrinogen IX oxidase: FSB75_18140.
10. Protoporphyrin <=> Heme. Protoporphyrin + Fe2+ <=> Heme + 2 H+ (R00310, EC 4.98.1.1). Catalysed by protoporphyrin/coproporphyrin ferrochelatase: FSB75_18145.

Reaction sequence 4
1. D-Glyceraldehyde 3-phosphate + Pyruvate <=> 1-Deoxy-D-xylulose 5-phosphate. Pyruvate + D-Glyceraldehyde 3-phosphate <=> 1-Deoxy-D-xylulose 5-phosphate + CO2 (R05636, EC 2.2.1.7). Catalysed by 1-deoxy-D-xylulose-5-phosphate synthase: FSB75_18785.
2. 1-Deoxy-D-xylulose 5-phosphate <=> 2-C-Methyl-D-erythritol 4-phosphate. 2-C-Methyl-D-erythritol 4-phosphate + NADP+ <=> 1-Deoxy-D-xylulose 5-phosphate + NADPH + H+ (R05688, EC 1.1.1.267). Catalysed by 1-deoxy-D-xylulose-5-phosphate reductoisomerase: FSB75_09710.
3. 2-C-Methyl-D-erythritol 4-phosphate <=> 4-(Cytidine 5'-diphospho)-2-C-methyl-D-erythritol. 2-C-Methyl-D-erythritol 4-phosphate + CTP <=> 4-(Cytidine 5'-diphospho)-2-C-methyl-D-erythritol + Diphosphate (R05633, EC 2.7.7.60). Catalysed by 2-C-methyl-D-erythritol 4-phosphate cytidylyltransferase: FSB75_20635.
4. 4-(Cytidine 5'-diphospho)-2-C-methyl-D-erythritol <=> 2-Phospho-4-(cytidine 5'-diphospho)-2-C-methyl-D-erythritol. 4-(Cytidine 5'-diphospho)-2-C-methyl-D-erythritol + ATP <=> 2-Phospho-4-(cytidine 5'-diphospho)-2-C-methyl-D-erythritol + ADP (R05634, EC 2.7.1.148). Catalysed by 4-diphosphocytidyl-2-C-methyl-D-erythritol kinase: FSB75_10820.
5. 2-Phospho-4-(cytidine 5'-diphospho)-2-C-methyl-D-erythritol <=> 2-C-Methyl-D-erythritol 2,4-cyclodiphosphate. 2-Phospho-4-(cytidine 5'-diphospho)-2-C-methyl-D-erythritol <=> 2-C-Methyl-D-erythritol 2,4-cyclodiphosphate + CMP (R05637, EC 4.6.1.12). Catalysed by 2-C-methyl-D-erythritol 2,4-cyclodiphosphate synthase: FSB75_08160.
6. 2-C-Methyl-D-erythritol 2,4-cyclodiphosphate <=> 1-Hydroxy-2-methyl-2-butenyl 4-diphosphate. 2-C-Methyl-D-erythritol 2,4-cyclodiphosphate + 2 Reduced ferredoxin <=> 1-Hydroxy-2-methyl-2-butenyl 4-diphosphate + H2O + 2 Oxidized ferredoxin (R08689, EC 1.17.7.1). Catalysed by (E)-4-hydroxy-3-methylbut-2-enyl-diphosphate synthase: ispG (FSB75_13735). Alternatively: 1-Hydroxy-2-methyl-2-butenyl 4-diphosphate + H2O + Oxidized flavodoxin <=> 2-C-Methyl-D-erythritol 2,4-cyclodiphosphate + Reduced flavodoxin (R10859, EC 1.17.7.3). Catalysed by (E)-4-hydroxy-3-methylbut-2-enyl-diphosphate synthase: ispG.
7. 1-Hydroxy-2-methyl-2-butenyl 4-diphosphate <=> Isopentenyl diphosphate. 1-Hydroxy-2-methyl-2-butenyl 4-diphosphate + 2 Reduced ferredoxin + 2 H+ <=> Isopentenyl diphosphate + 2 Oxidized ferredoxin + H2O (R05884, EC 1.17.7.4). Catalysed by 4-hydroxy-3-methylbut-2-en-1-yl diphosphate reductase: FSB75_10865.
8. Isopentenyl diphosphate <=> Dimethylallyl diphosphate (R01123, EC 5.3.3.2). Catalysed by isopentenyl-diphosphate Delta-isomerase: FSB75_11340.

Reaction sequence 5
1. L-Aspartate <=> 4-Phospho-L-aspartate. ATP + L-Aspartate <=> ADP + 4-Phospho-L-aspartate (R00480, EC 2.7.2.4). Catalysed by aspartate kinase: FSB75_01490, FSB75_03485; bifunctional aspartokinase / homoserine dehydrogenase 1: thrA (FSB75_08375).
2. 4-Phospho-L-aspartate <=> L-Aspartate 4-semialdehyde. L-Aspartate 4-semialdehyde + Orthophosphate + NADP+ <=> 4-Phospho-L-aspartate + NADPH + H+ (R02291, EC 1.2.1.11). Catalysed by aspartate-semialdehyde dehydrogenase: FSB75_17775.
3. L-Aspartate 4-semialdehyde <=> (2S,4S)-4-Hydroxy-2,3,4,5-tetrahydrodipicolinate. L-Aspartate 4-semialdehyde + Pyruvate <=> (2S,4S)-4-Hydroxy-2,3,4,5-tetrahydrodipicolinate + H2O (R10147, EC 4.3.3.7). Catalysed by 4-hydroxy-tetrahydrodipicolinate synthase: FSB75_21440.
4. (2S,4S)-4-Hydroxy-2,3,4,5-tetrahydrodipicolinate <=> 2,3,4,5-Tetrahydrodipicolinate. 2,3,4,5-Tetrahydrodipicolinate + NAD+ + H2O <=> (2S,4S)-4-Hydroxy-2,3,4,5-tetrahydrodipicolinate + NADH + H+ (R04198, EC 1.17.1.8). Catalysed by 4-hydroxy-tetrahydrodipicolinate reductase: dapB (FSB75_03580). Alternatively: 2,3,4,5-Tetrahydrodipicolinate + NADP+ + H2O <=> (2S,4S)-4-Hydroxy-2,3,4,5-tetrahydrodipicolinate + NADPH + H+ (R04199, EC 1.17.1.8). Catalysed by 4-hydroxy-tetrahydrodipicolinate reductase: dapB.
5. 2,3,4,5-Tetrahydrodipicolinate <=> LL-2,6-Diaminoheptanedioate. LL-2,6-Diaminoheptanedioate + 2-Oxoglutarate <=> 2,3,4,5-Tetrahydrodipicolinate + L-Glutamate + H2O (R07613, EC 2.6.1.83). Catalysed by LL-diaminopimelate aminotransferase: FSB75_20735.
6. LL-2,6-Diaminoheptanedioate <=> meso-2,6-Diaminoheptanedioate (R02735, EC 5.1.1.7). Catalysed by diaminopimelate epimerase: FSB75_03850.
7. meso-2,6-Diaminoheptanedioate <=> L-Lysine. meso-2,6-Diaminoheptanedioate <=> L-Lysine + CO2 (R00451, EC 4.1.1.20). Catalysed by diaminopimelate decarboxylase: lysA (FSB75_20860).

Reaction sequence 6
1. Chorismate <=> Anthranilate. Chorismate + Ammonia <=> Anthranilate + Pyruvate + H2O (R00985, EC 4.1.3.27). Catalysed by anthranilate synthase component I: FSB75_21085; anthranilate synthase component II: FSB75_21090. Alternatively: Chorismate + L-Glutamine <=> Anthranilate + Pyruvate + L-Glutamate (R00986, EC 4.1.3.27). Catalysed by anthranilate synthase component I: FSB75_21085; anthranilate synthase component II: FSB75_21090.
2. Anthranilate <=> N-(5-Phospho-D-ribosyl)anthranilate. N-(5-Phospho-D-ribosyl)anthranilate + Diphosphate <=> Anthranilate + 5-Phospho-alpha-D-ribose 1-diphosphate (R01073, EC 2.4.2.18). Catalysed by anthranilate phosphoribosyltransferase: trpD (FSB75_21095).
3. N-(5-Phospho-D-ribosyl)anthranilate <=> 1-(2-Carboxyphenylamino)-1-deoxy-D-ribulose 5-phosphate (R03509, EC 5.3.1.24). Catalysed by phosphoribosylanthranilate isomerase: FSB75_21105.
4. 1-(2-Carboxyphenylamino)-1-deoxy-D-ribulose 5-phosphate <=> Indoleglycerol phosphate. 1-(2-Carboxyphenylamino)-1-deoxy-D-ribulose 5-phosphate <=> Indoleglycerol phosphate + CO2 + H2O (R03508, EC 4.1.1.48). Catalysed by indole-3-glycerol phosphate synthase: trpC (FSB75_21100).
5. Indoleglycerol phosphate <=> L-Tryptophan. L-Serine + Indoleglycerol phosphate <=> L-Tryptophan + D-Glyceraldehyde 3-phosphate + H2O (R02722, EC 4.2.1.20). Catalysed by tryptophan synthase alpha chain: FSB75_21125; tryptophan synthase beta chain: trpB (FSB75_21115).

Reaction sequence 7
1. L-Aspartate <=> 4-Phospho-L-aspartate. Reaction R00480 (FSB75_01490, FSB75_03485, thrA), as in step 1 of reaction sequence 5.
2. 4-Phospho-L-aspartate <=> L-Aspartate 4-semialdehyde. Reaction R02291 (FSB75_17775), as in step 2 of reaction sequence 5.
3. L-Aspartate 4-semialdehyde <=> L-Homoserine. L-Homoserine + NAD+ <=> L-Aspartate 4-semialdehyde + NADH + H+ (R01773, EC 1.1.1.3). Catalysed by homoserine dehydrogenase: FSB75_02305; bifunctional aspartokinase / homoserine dehydrogenase 1: thrA. Alternatively: L-Homoserine + NADP+ <=> L-Aspartate 4-semialdehyde + NADPH + H+ (R01775, EC 1.1.1.3). Catalysed by homoserine dehydrogenase: FSB75_02305; bifunctional aspartokinase / homoserine dehydrogenase 1: thrA.
4. L-Homoserine <=> O-Phospho-L-homoserine. ATP + L-Homoserine <=> ADP + O-Phospho-L-homoserine (R01771, EC 2.7.1.39). Catalysed by homoserine kinase: FSB75_08380.
5. O-Phospho-L-homoserine <=> L-Threonine. O-Phospho-L-homoserine + H2O <=> L-Threonine + Orthophosphate (R01466, EC 4.2.3.1). Catalysed by threonine synthase: FSB75_05245, thrC (FSB75_08385).

Reaction sequence 8 (genes listed for only part of it)
1. Geranylgeranyl diphosphate <=> Prephytoene diphosphate. 2 Geranylgeranyl diphosphate <=> Diphosphate + Prephytoene diphosphate (R02065, EC 2.5.1.32). Catalysed by 15-cis-phytoene synthase: FSB75_11345.
2. Prephytoene diphosphate <=> 15-cis-Phytoene. Prephytoene diphosphate <=> Diphosphate + 15-cis-Phytoene (R04218, EC 2.5.1.32). Catalysed by 15-cis-phytoene synthase: FSB75_11345.
3. 15-cis-Phytoene <=> 15,9'-dicis-Phytofluene. Reaction R09653. No gene is listed for this step.
4. 15,9'-dicis-Phytofluene <=> 9,15,9'-tricis-zeta-Carotene. Reaction R09654. No gene is listed for this step.
5. 9,15,9'-tricis-zeta-Carotene <=> 9,9'-dicis-zeta-Carotene. Reaction R09655. No gene is listed for this step.
6. 9,9'-dicis-zeta-Carotene <=> 7,9,9'-tricis-Neurosporene. Reaction R09656. No gene is listed for this step.
7. 7,9,9'-tricis-Neurosporene <=> 7,9,7',9'-tetracis-Lycopene. Reaction R09658. No gene is listed for this step.
8. 7,9,7',9'-tetracis-Lycopene <=> Lycopene. Reaction R07512. No gene is listed for this step.
9. From the product of step 2: 15-cis-Phytoene <=> all-trans-Phytofluene. 15-cis-Phytoene + Acceptor <=> all-trans-Phytofluene + Reduced acceptor (R09692, EC 1.3.99.28, 1.3.99.29, 1.3.99.31). Catalysed by phytoene desaturase: crtI (FSB75_11350).
10. all-trans-Phytofluene <=> all-trans-zeta-Carotene. all-trans-Phytofluene + Acceptor <=> all-trans-zeta-Carotene + Reduced acceptor (R04787, EC 1.3.99.28, 1.3.99.29, 1.3.99.31). Catalysed by phytoene desaturase: crtI.
11. all-trans-zeta-Carotene <=> all-trans-Neurosporene. all-trans-zeta-Carotene + Reduced acceptor + Oxygen <=> all-trans-Neurosporene + 2 H2O + Acceptor (R04798, EC 1.3.99.26, 1.3.99.28, 1.3.99.31). Catalysed by phytoene desaturase: crtI.
12. all-trans-Neurosporene <=> Lycopene. all-trans-Neurosporene + Reduced acceptor + Oxygen <=> Lycopene + Acceptor + 2 H2O (R04800, EC 1.3.99.26, 1.3.99.31). Catalysed by phytoene desaturase: crtI.

Reaction sequence 9
1. 3-Methyl-2-oxobutanoic acid + Acetyl-CoA <=> alpha-Isopropylmalate. alpha-Isopropylmalate + CoA <=> Acetyl-CoA + 3-Methyl-2-oxobutanoic acid + H2O (R01213, EC 2.3.3.13). Catalysed by 2-isopropylmalate synthase: FSB75_08435.
2. alpha-Isopropylmalate <=> (2R,3S)-3-Isopropylmalate. alpha-Isopropylmalate <=> 2-Isopropylmaleate + H2O (R03968, EC 4.2.1.33). Catalysed by 3-isopropylmalate/(R)-2-methylmalate dehydratase large subunit: leuC (FSB75_08430); 3-isopropylmalate/(R)-2-methylmalate dehydratase small subunit: leuD (FSB75_08425). Then: (2R,3S)-3-Isopropylmalate <=> 2-Isopropylmaleate + H2O (R04001, EC 4.2.1.33). Catalysed by 3-isopropylmalate/(R)-2-methylmalate dehydratase large subunit: leuC; 3-isopropylmalate/(R)-2-methylmalate dehydratase small subunit: leuD.
3. (2R,3S)-3-Isopropylmalate => 4-Methyl-2-oxopentanoate. (2R,3S)-3-Isopropylmalate + NAD+ <=> (2S)-2-Isopropyl-3-oxosuccinate + NADH + H+ (R04426, EC 1.1.1.85). Catalysed by 3-isopropylmalate dehydrogenase: leuB (FSB75_08420). Then: 4-Methyl-2-oxopentanoate + CO2 <=> (2S)-2-Isopropyl-3-oxosuccinate (R01652). Non-enzymatic.

Reaction sequence 10
1. D-Glucose 1-phosphate <=> dTDP-glucose. dTTP + D-Glucose 1-phosphate <=> Diphosphate + dTDP-glucose (R02328, EC 2.7.7.24). Catalysed by glucose-1-phosphate thymidylyltransferase: FSB75_11040, rfbA (FSB75_11465).
2. dTDP-glucose <=> dTDP-4-oxo-6-deoxy-D-glucose. dTDP-glucose <=> dTDP-4-oxo-6-deoxy-D-glucose + H2O (R06513, EC 4.2.1.46). Catalysed by dTDP-glucose 4,6-dehydratase: FSB75_06795, rfbB (FSB75_11470).
3. dTDP-4-oxo-6-deoxy-D-glucose <=> dTDP-4-dehydro-beta-L-rhamnose (R06514, EC 5.1.3.13). Catalysed by dTDP-4-dehydrorhamnose 3,5-epimerase: rfbC (FSB75_06785), rfbC (FSB75_11440).
4. dTDP-4-dehydro-beta-L-rhamnose <=> dTDP-L-rhamnose. dTDP-L-rhamnose + NADP+ <=> dTDP-4-dehydro-beta-L-rhamnose + NADPH + H+ (R02777, EC 1.1.1.133). Catalysed by dTDP-4-dehydrorhamnose reductase: rfbD (FSB75_06780).

Reaction sequence 11
1. Lycopene <=> gamma-Carotene (R05341, EC 5.5.1.19). Catalysed by lycopene beta-cyclase: FSB75_18935.
2. gamma-Carotene <=> beta-Carotene (R03824, EC 5.5.1.19). Catalysed by lycopene beta-cyclase: FSB75_18935.
3. beta-Carotene <=> beta-Cryptoxanthin. beta-Carotene + 2 Reduced ferredoxin + H+ + Oxygen <=> beta-Cryptoxanthin + 2 Oxidized ferredoxin + H2O (R07558, EC 1.14.15.24). Catalysed by beta-carotene 3-hydroxylase: FSB75_11335.
4. beta-Cryptoxanthin <=> Zeaxanthin. beta-Cryptoxanthin + 2 Reduced ferredoxin + H+ + Oxygen <=> Zeaxanthin + 2 Oxidized ferredoxin + H2O (R07559, EC 1.14.15.24). Catalysed by beta-carotene 3-hydroxylase: FSB75_11335.

Reaction sequence 12
1. Dimethylallyl diphosphate + Isopentenyl diphosphate <=> Geranyl diphosphate. Dimethylallyl diphosphate + Isopentenyl diphosphate <=> Diphosphate + Geranyl diphosphate (R01658, EC 2.5.1.1). Catalysed by geranylgeranyl diphosphate synthase, type II: FSB75_05485.
2. Geranyl diphosphate + Isopentenyl diphosphate <=> trans,trans-Farnesyl diphosphate. Geranyl diphosphate + Isopentenyl diphosphate <=> Diphosphate + trans,trans-Farnesyl diphosphate (R02003, EC 2.5.1.10). Catalysed by geranylgeranyl diphosphate synthase, type II: FSB75_05485.
3. trans,trans-Farnesyl diphosphate + Isopentenyl diphosphate <=> Geranylgeranyl diphosphate. trans,trans-Farnesyl diphosphate + Isopentenyl diphosphate <=> Diphosphate + Geranylgeranyl diphosphate (R02061, EC 2.5.1.29). Catalysed by geranylgeranyl diphosphate synthase, type II: FSB75_05485.

Reaction sequence 13
1. L-Serine <=> O-Acetyl-L-serine. L-Serine + Acetyl-CoA <=> O-Acetyl-L-serine + CoA (R00586, EC 2.3.1.30). Catalysed by serine O-acetyltransferase: FSB75_08315, FSB75_11425.
2. O-Acetyl-L-serine + Hydrogen sulfide <=> L-Cysteine. O-Acetyl-L-serine + Hydrogen sulfide <=> L-Cysteine + Acetate (R00897, EC 2.5.1.47). Catalysed by cysteine synthase: cysK (FSB75_08310).

Reaction sequence 14 (genes listed for only part of it)
1. GTP <=> 2,5-Diamino-6-(5-phospho-D-ribosylamino)pyrimidin-4(3H)-one. GTP + 4 H2O <=> Formate + 2,5-Diamino-6-(5-phospho-D-ribosylamino)pyrimidin-4(3H)-one + 2 Orthophosphate (R00425, EC 3.5.4.25). Catalysed by 3,4-dihydroxy 2-butanone 4-phosphate synthase / GTP cyclohydrolase II: FSB75_07460.
2. 2,5-Diamino-6-(5-phospho-D-ribosylamino)pyrimidin-4(3H)-one <=> 5-Amino-6-(5'-phosphoribosylamino)uracil. 2,5-Diamino-6-(5-phospho-D-ribosylamino)pyrimidin-4(3H)-one + H2O <=> 5-Amino-6-(5'-phosphoribosylamino)uracil + Ammonia (R03459, EC 3.5.4.26). Catalysed by diaminohydroxyphosphoribosylaminopyrimidine deaminase / 5-amino-6-(5-phosphoribosylamino)uracil reductase: ribD (FSB75_00880).
3. 5-Amino-6-(5'-phosphoribosylamino)uracil <=> 5-Amino-6-(5'-phospho-D-ribitylamino)uracil. 5-Amino-6-(5'-phospho-D-ribitylamino)uracil + NADP+ <=> 5-Amino-6-(5'-phosphoribosylamino)uracil + NADPH + H+ (R03458, EC 1.1.1.193). Catalysed by diaminohydroxyphosphoribosylaminopyrimidine deaminase / 5-amino-6-(5-phosphoribosylamino)uracil reductase: ribD.
4. 5-Amino-6-(5'-phospho-D-ribitylamino)uracil <=> 5-Amino-6-(1-D-ribitylamino)uracil. Reaction R07280. No gene is listed for this step.
5. New starting compound: D-Ribulose 5-phosphate <=> L-3,4-Dihydroxybutan-2-one 4-phosphate. D-Ribulose 5-phosphate <=> L-3,4-Dihydroxybutan-2-one 4-phosphate + Formate (R07281, EC 4.1.99.12). Catalysed by 3,4-dihydroxy 2-butanone 4-phosphate synthase / GTP cyclohydrolase II: FSB75_07460.
6. 5-Amino-6-(1-D-ribitylamino)uracil + L-3,4-Dihydroxybutan-2-one 4-phosphate <=> 6,7-Dimethyl-8-(D-ribityl)lumazine. 5-Amino-6-(1-D-ribitylamino)uracil + L-3,4-Dihydroxybutan-2-one 4-phosphate <=> 6,7-Dimethyl-8-(D-ribityl)lumazine + 2 H2O + Orthophosphate (R04457, EC 2.5.1.78). Catalysed by 6,7-dimethyl-8-ribityllumazine synthase: FSB75_03240.
7. 6,7-Dimethyl-8-(D-ribityl)lumazine <=> Riboflavin. 2 6,7-Dimethyl-8-(D-ribityl)lumazine <=> Riboflavin + 5-Amino-6-(1-D-ribitylamino)uracil (R00066, EC 2.5.1.9). Catalysed by riboflavin synthase: FSB75_21215.
8. Riboflavin <=> FMN. ATP + Riboflavin <=> ADP + FMN (R00549, EC 2.7.1.26). Catalysed by riboflavin kinase / FMN adenylyltransferase: FSB75_06735.
9. FMN <=> FAD. ATP + FMN <=> Diphosphate + FAD (R00161, EC 2.7.7.2). Catalysed by riboflavin kinase / FMN adenylyltransferase: FSB75_06735.

Reaction sequence 15 (genes listed for only part of it)
1. Phosphoenolpyruvate + D-Erythrose 4-phosphate <=> 2-Dehydro-3-deoxy-D-arabino-heptonate 7-phosphate. Reaction R01826. No gene is listed for this step.
2. 2-Dehydro-3-deoxy-D-arabino-heptonate 7-phosphate <=> 3-Dehydroquinate. 2-Dehydro-3-deoxy-D-arabino-heptonate 7-phosphate <=> 3-Dehydroquinate + Orthophosphate (R03083, EC 4.2.3.4). Catalysed by 3-dehydroquinate synthase: aroB (FSB75_20750).
3. 3-Dehydroquinate <=> 3-Dehydroshikimate. 3-Dehydroquinate <=> 3-Dehydroshikimate + H2O (R03084, EC 4.2.1.10). Catalysed by 3-dehydroquinate dehydratase II: aroQ (FSB75_08730).
4. 3-Dehydroshikimate <=> Shikimate. Reaction R02413. No gene is listed for this step.
5. Shikimate <=> Shikimate 3-phosphate. ATP + Shikimate <=> ADP + Shikimate 3-phosphate (R02412, EC 2.7.1.71). Catalysed by shikimate kinase: FSB75_03040; shikimate kinase / 3-dehydroquinate synthase: aroB.
6. Shikimate 3-phosphate <=> 5-O-(1-Carboxyvinyl)-3-phosphoshikimate. Phosphoenolpyruvate + Shikimate 3-phosphate <=> Orthophosphate + 5-O-(1-Carboxyvinyl)-3-phosphoshikimate (R03460, EC 2.5.1.19). Catalysed by 3-phosphoshikimate 1-carboxyvinyltransferase: aroA (FSB75_20755).
7. 5-O-(1-Carboxyvinyl)-3-phosphoshikimate <=> Chorismate. 5-O-(1-Carboxyvinyl)-3-phosphoshikimate <=> Chorismate + Orthophosphate (R01714, EC 4.2.3.5). Catalysed by chorismate synthase: FSB75_20760.

Name of this pathway: Biosynthesis of secondary metabolites - Flavisolibacter ginsenosidimutans
KEGG pathway fgg01110
Class: Pathway map
